Alanine and Aspartate Metabolism in an organism or community that the file does not name
Subsystem of SRR9222355.asm1 (Gibbons-Lab/2021_microbiome_course_data), a genome-scale metabolic model of an organism or community that the file does not name. It holds 7 reactions and 13 genes.
The model file names no subsystems; reactions are grouped by the subsystem or pathway that their identifiers have in BiGG, VMH, KEGG or MetaCyc, so a group may be only a fragment of its pathway.

1. Alanine racemase (ALAR), EC 5.1.1.1
   L-Alanine <-> D-Alanine  (cytosol)
   Genes: k79_110_28 or k79_61_17

2. L-alanine transaminase (ALATA_L), EC 2.6.1.2
   2-Oxoglutarate + L-Alanine <-> L-Glutamate + Pyruvate  (cytosol)
   Genes: k79_41_50 or k79_69_20

3. Aspartate transaminase (ASPTA), EC 2.6.1.1
   2-Oxoglutarate + L-Aspartate <-> L-Glutamate + Oxaloacetate  (cytosol)
   Genes: k79_101_34 or k79_18_86 or k79_41_50 or k79_69_20 or k79_91_2

4. L-asparaginase (ASNNpp), EC 3.5.1.1, 3.5.1.38, 3.5.5.4
   L-Asparagine + H2O -> L-Aspartate + Ammonium  (periplasm)
   Genes: k79_18_100

5. L-asparaginase (ASNN), EC 3.5.1.1, 3.5.1.38, 3.5.5.4
   L-Asparagine + H2O -> L-Aspartate + Ammonium  (cytosol)
   Genes: k79_118_19 or k79_18_100 or k79_21_50 or k79_21_53

6. Asparagine synthase (glutamine-hydrolysing) (ASNS1), EC 6.3.5.4
   L-Aspartate + ATP + L-Glutamine + H2O -> AMP + L-Asparagine + L-Glutamate + H+ + Diphosphate  (cytosol)
   Genes: k79_21_53 or k79_97_91

7. Asparagine synthetase (ASNS2), EC 6.3.1.1, 6.3.5.4
   L-Aspartate + ATP + Ammonium -> AMP + L-Asparagine + H+ + Diphosphate  (cytosol)
   Genes: k79_120_60 or k79_18_100 or k79_21_53

Genes: k79_110_28, k79_61_17, k79_41_50, k79_69_20, k79_118_19, k79_18_100, k79_21_50, k79_21_53, k79_97_91, k79_120_60, k79_101_34, k79_18_86, k79_91_2